2121.6 (emmamglass/ProbioticsAndWomensHealth): Fatty acid elongation
Organism: Metamycoplasma orale
7 reactions and 1 gene.
The model file names no subsystems; reactions are grouped by the subsystem or pathway that their identifiers have in BiGG, VMH, KEGG or MetaCyc, so a group may be only a fragment of its pathway.
The model names genes by KEGG entries, such as dex:HWD60_13890. These are probably homologs, not this organism's own genes.

1. Enoyl-Coa Hydratase (C8:0), EC 4.2.1.17, 4.2.1.74
   (S)-Hydroxyoctanoyl-CoA <-> (2E)-Octenoyl-CoA + H2O  (cytosol)
   Genes: dex:HWD60_13890

2. Enoyl-Coa Hydratase (C6:0), EC 4.2.1.-, 4.2.1.17, 4.2.1.74
   (S)-Hydroxyhexanoyl-CoA <-> (2E)-Hexenoyl-CoA + H2O  (cytosol)
   Genes: dex:HWD60_13890

3. Enoyl-Coa Hydratase (C14:0), EC 4.2.1.17, 4.2.1.74
   (S)-3-Hydroxytetradecanoyl-CoA <-> (2E)-Tetradecenoyl-CoA + H2O  (cytosol)
   Genes: dex:HWD60_13890

4. Enoyl-Coa Hydratase (C12:0), EC 4.2.1.17, 4.2.1.74
   (S)-3-Hydroxydodecanoyl-CoA <-> (2E)-Dodecenoyl-CoA + H2O  (cytosol)
   Genes: dex:HWD60_13890

5. Enoyl-Coa Hydratase (C10:0), EC 4.2.1.17, 4.2.1.74
   (S)-Hydroxydecanoyl-CoA <-> (2E)-Decenoyl-CoA + H2O  (cytosol)
   Genes: dex:HWD60_13890

6. (3S)-3-Hydroxyacyl-CoA hydro-lyase, EC 4.2.1.-, 4.2.1.134, 4.2.1.17
   (S)-3-Hydroxyacyl-CoA <-> trans-2-Enoyl-CoA + H2O  (cytosol)
   Genes: dex:HWD60_13890

7. Enoyl-Coa Hydratase (C16:0), EC 4.2.1.17, 4.2.1.74
   (S)-3-Hydroxyhexadecanoyl-CoA <-> (2E)-Hexadecenoyl-CoA + H2O  (cytosol)
   Genes: dex:HWD60_13890